Reactions with no subsystem in an organism or community that the file does not name
Subsystem of AAA028E20_SEED_model (celawson87/reverseEcology), a genome-scale metabolic model of an organism or community that the file does not name. It holds 115 reactions and 113 genes.

1. anteisoheptadecanoyl-1-acylglycerol-3-phosphate O-acyltransferase (rxn10215_c0), EC 2.3.1.51
   1-anteisoheptadecanoyl-sn-glycerol 3-phosphate + fa12coa -> 1,2-dianteisoheptadecanoyl-sn-glycerol 3-phosphate + CoA  (cytosol_0)
   Genes: kb|g.261690.CDS.88

2. aminopeptidase (rxn12636_c0)
   H+ + H2O + met-L-ala-L <-> L-Methionine + L-Alanine  (cytosol_0)
   Genes: kb|g.261690.CDS.461

3. aminopeptidase (rxn12644_c0)
   H2O + ala-L-Thr-L <-> L-Threonine + L-Alanine  (cytosol_0)
   Genes: kb|g.261690.CDS.461

4. aminopeptidase (rxn12640_c0)
   H2O + ala-L-glu-L <-> L-Glutamate + L-Alanine  (cytosol_0)
   Genes: kb|g.261690.CDS.461

5. aminopeptidase (rxn12634_c0)
   H2O + gly-glu-L <-> L-Glutamate + Glycine  (cytosol_0)
   Genes: kb|g.261690.CDS.461

6. 4-Hydroxy-L-glutamate:2-oxoglutarate aminotransferase (rxn02339_c0), EC 2.6.1.23
   4-Hydroxy-L-glutamate + 2-Oxoglutarate <-> 4-Hydroxy-2-oxoglutarate + L-Glutamate  (cytosol_0)
   Genes: kb|g.261690.CDS.502

7. GramNegativeBiomass auto biomass (biomass0)
   0.010648 Dianteisoheptadecanoylphosphatidylglycerol + 0.00309647 FAD + 0.00309647 2-Demethylmenaquinone 8 + 0.241799 L-Isoleucine + 0.50987 Glycine + 0.010648 Diisoheptadecanoylphosphatidylethanolamine + 0.00309647 NADP + 0.427934 L-Alanine + Protein biosynthesis + 0.0761465 L-Cysteine + 0.010648 Diisoheptadecanoylphosphatidylglycerol + 0.00309647 Zn2+ + 0.0250106 core oligosaccharide lipid A + 35.5403 H2O + 0.127801 L-Methionine + 0.154519 L-Phenylalanine + 0.014744 dGTP + 0.0250106 Peptidoglycan polymer (n subunits) + 0.120677 L-Tyrosine + 0.00309647 CoA + 0.010648 Dianteisoheptadecanoylphosphatidylethanolamine + 0.00309647 Siroheme + 0.135407 GTP + 0.00309647 Cl- + 0.00309647 5-Methyltetrahydrofolate + 0.184355 L-Proline + 0.0908319 UTP + 0.00309647 Tetrahydrofolate + 0.00309647 Cu2+ + 0.352233 L-Valine + 0.010648 Stearoylcardiolipin (B. subtilis) + 0.00309647 10-Formyltetrahydrofolate + 0.375389 L-Leucine + 0.00309647 Spermidine + 0.00309647 Mn2+ + 0.00309647 Mg + 0.200831 L-Aspartate + 0.211073 L-Threonine + 0.285438 L-Lysine + 0.00309647 Putrescine + 0.00309647 Sulfate + 0.010648 Phosphatidylglycerol dioctadecanoyl + 0.010648 Isoheptadecanoylcardiolipin (B. subtilis) + 0.0792636 L-Histidine + 0.0472019 L-Tryptophan + RNA transcription + 0.00309647 TPP + 0.200831 L-Asparagine + 0.0250106 Bactoprenyl diphosphate + 0.179456 L-Serine + 0.219088 L-Glutamine + DNA replication + 0.00309647 Riboflavin + 0.00309647 Ca2+ + 0.014744 dCTP + 0.00309647 Fe2+ + 0.010648 Anteisoheptadecanoylcardiolipin (B. subtilis) + 0.00309647 GSH + 0.00309647 Pyridoxal phosphate + 0.00309647 NAD + 0.00309647 Calomide + 0.00309647 Menaquinone 8 + 0.0172986 TTP + 0.00309647 Co2+ + 0.00309647 K+ + 0.0172986 dATP + 0.00309647 Ubiquinone-8 + 40.1102 ATP + 0.00309647 fe3 + 0.00309647 ACP + 0.00309647 S-Adenosyl-L-methionine + 0.0841036 CTP + 0.010648 phosphatidylethanolamine dioctadecanoyl + 0.246697 L-Arginine + 0.00309647 Heme + 0.219088 L-Glutamate -> 40 ADP + 0.0250106 Peptidoglycan polymer (n-1 subunits) + 0.00309647 Dimethylbenzimidazole + 40 H+ + 0.00309647 Cobinamide + 0.00309647 apo-ACP + Biomass + 0.484603 PPi + 39.9969 Phosphate  (cytosol_0)

8. Peptidoglycan subunit synthesis (rxn10199_c0)
   Peptidoglycan polymer (n-1 subunits) + Undecaprenyl-diphospho-N-acetylmuramoyl--N-acetylglucosamine-L-ala-D-glu-meso-2-6-diaminopimeloyl-D-ala-D-ala <-> Bactoprenyl diphosphate + Peptidoglycan polymer (n subunits)  (cytosol_0)
   Genes: kb|g.261690.CDS.697

9. aminopeptidase (rxn12637_c0), EC 3.4.13.18
   gly-asp-L + H2O <-> L-Aspartate + Glycine  (cytosol_0)
   Genes: kb|g.261690.CDS.461

10. Gly-Cys aminopeptidase (rxn12844_c0), EC 3.4.11.2
   Gly-Cys + H2O <-> L-Cysteine + Glycine  (cytosol_0)
   Genes: kb|g.261690.CDS.461

11. aminopeptidase (rxn12645_c0)
   gly-asn-L + H2O <-> L-Asparagine + Glycine  (cytosol_0)
   Genes: kb|g.261690.CDS.461

12. Gly-Leu aminopeptidase (rxn12845_c0), EC 3.4.11.2
   Gly-Leu + H2O <-> L-Leucine + Glycine  (cytosol_0)
   Genes: kb|g.261690.CDS.461

13. aminopeptidase (rxn12641_c0), EC 3.4.13.18
   H2O + L-alanylglycine <-> L-Alanine + Glycine  (cytosol_0)
   Genes: kb|g.261690.CDS.461

14. aminopeptidase (rxn12646_c0), EC 3.4.13.18
   H2O + Gly-Gln <-> L-Glutamine + Glycine  (cytosol_0)
   Genes: kb|g.261690.CDS.461

15. Gly-Phe aminopeptidase (rxn12846_c0), EC 3.4.11.2
   Gly-Phe + H2O <-> L-Phenylalanine + Glycine  (cytosol_0)
   Genes: kb|g.261690.CDS.461

16. Gly-Try aminopeptidase (rxn12847_c0), EC 3.4.11.2
   H2O + Gly-Tyr <-> L-Tyrosine + Glycine  (cytosol_0)
   Genes: kb|g.261690.CDS.461

17. aminopeptidase (rxn12635_c0), EC 3.4.13.18
   Gly-Met + H2O <-> L-Methionine + Glycine  (cytosol_0)
   Genes: kb|g.261690.CDS.461

18. aminopeptidase (rxn12639_c0), EC 3.4.13.18
   H2O + Ala-Gln <-> L-Glutamine + L-Alanine  (cytosol_0)
   Genes: kb|g.261690.CDS.461

19. aminopeptidase (rxn12633_c0), EC 3.4.13.18
   H2O + ala-L-asp-L <-> L-Aspartate + L-Alanine  (cytosol_0)
   Genes: kb|g.261690.CDS.461

20. aminopeptidase (rxn12642_c0), EC 3.4.13.18
   H2O + Ala-His <-> L-Histidine + L-Alanine  (cytosol_0)
   Genes: kb|g.261690.CDS.461

21. Lactose galactohydrolase (rxn00816_c0), EC 3.2.1.108
   H2O + LACT <-> D-Glucose + Galactose  (cytosol_0)
   Genes: kb|g.261690.CDS.849

22. xylose isomerase (rxn00223_c0), EC 5.3.1.5
   D-Glucose <-> D-Fructose  (cytosol_0)
   Genes: kb|g.261690.CDS.137

23. 2-Methylpropanoyl-CoA:oxygen 2,3-oxidoreductase (rxn01923_c0), EC 1.3.99.2
   2 Isobutyryl-CoA + O2 -> 2 Methacrylyl-CoA + 2 H2O  (cytosol_0)
   Genes: kb|g.261690.CDS.262 or kb|g.261690.CDS.443

24. 10-methyl-3-oxo-undecanoyl-ACP:NADP+ oxidoreductase (rxn05422_c0), EC 1.1.1.0
   H+ + 10-methyl-3-oxo-undecanoyl-ACP + NADPH <-> NADP + 10-methyl-3-hydroxy-undecanoyl-ACP  (cytosol_0)
   Genes: kb|g.261690.CDS.185 or kb|g.261690.CDS.656 or kb|g.261690.CDS.662 or kb|g.261690.CDS.263

25. 10-methyl-3-oxo-dodecanoyl-ACP:NADP+ oxidoreductase (rxn05372_c0), EC 1.1.1.0
   H+ + 10-methyl-3-oxo-dodecanoyl-ACP + NADPH <-> 10-methyl-3-hydroxy-dodecanoyl-ACP + NADP  (cytosol_0)
   Genes: kb|g.261690.CDS.185 or kb|g.261690.CDS.656 or kb|g.261690.CDS.662 or kb|g.261690.CDS.263

26. isohexadecanoyl-1-acylglycerol-3-phosphate O-acyltransferase (rxn10219_c0), EC 2.3.1.51
   1-isohexadecanoyl-sn-glycerol 3-phosphate + fa6coa -> 1,2-diisohexadecanoyl-sn-glycerol 3-phosphate + CoA  (cytosol_0)
   Genes: kb|g.261690.CDS.88

27. 12-methyl-3-oxo-tetra-decanoyl-ACP:NADP+ oxidoreductase (rxn05376_c0), EC 1.1.1.0
   H+ + 12-methyl-3-oxo-tetra-decanoyl-ACP + NADPH <-> 12-methyl-3-hydroxy-tetra-decanoyl-ACP + NADP  (cytosol_0)
   Genes: kb|g.261690.CDS.185 or kb|g.261690.CDS.656 or kb|g.261690.CDS.662 or kb|g.261690.CDS.263

28. myristoyl-lipoteichoic acid synthesis (n=24), linked, N-acetylglucosamine substituted (rxn10308_c0), EC 2.7.8.-
   Myristoyllipoteichoic acid (n=24), linked, unsubstituted + 24 UDP-N-acetylglucosamine <-> 24 UDP + Myristoyllipoteichoic acid (n=24), linked, N-acetyl-D-glucosamine  (cytosol_0)
   Genes: kb|g.261690.CDS.614 or kb|g.261690.CDS.122

29. Protein biosynthesis (rxn13782_c0)
   -> Protein biosynthesis  (cytosol_0)
   Genes: kb|g.261690.CDS.860 and kb|g.261690.CDS.467 and kb|g.261690.CDS.466 and unknown gene and kb|g.261690.CDS.471 and kb|g.261690.CDS.481 and kb|g.261690.CDS.852 and kb|g.261690.CDS.469 and kb|g.261690.CDS.480 and kb|g.261690.CDS.479 and unknown gene and kb|g.261690.CDS.127 and kb|g.261690.CDS.334 and kb|g.261690.CDS.29 and unknown genes and kb|g.261690.CDS.487 and unknown gene and kb|g.261690.CDS.475 and kb|g.261690.CDS.388 and unknown gene and kb|g.261690.CDS.453 and unknown genes and kb|g.261690.CDS.464 and kb|g.261690.CDS.287 and kb|g.261690.CDS.314 and kb|g.261690.CDS.610 and kb|g.261690.CDS.478 and kb|g.261690.CDS.715 and kb|g.261690.CDS.609 and kb|g.261690.CDS.496 and kb|g.261690.CDS.862 and unknown genes and kb|g.261690.CDS.730 and kb|g.261690.CDS.454 and kb|g.261690.CDS.482 and unknown genes and kb|g.261690.CDS.695 and kb|g.261690.CDS.474 and kb|g.261690.CDS.473 and unknown gene and kb|g.261690.CDS.488 and kb|g.261690.CDS.436 and kb|g.261690.CDS.477 and kb|g.261690.CDS.468 and kb|g.261690.CDS.472 and unknown gene and kb|g.261690.CDS.465 and kb|g.261690.CDS.315 and kb|g.261690.CDS.312 and kb|g.261690.CDS.244 and unknown genes and kb|g.261690.CDS.498 and unknown genes and kb|g.261690.CDS.483 and kb|g.261690.CDS.476 and kb|g.261690.CDS.97 and unknown gene and kb|g.261690.CDS.452 and kb|g.261690.CDS.692 and kb|g.261690.CDS.495 and kb|g.261690.CDS.187 and kb|g.261690.CDS.133 and kb|g.261690.CDS.484 and unknown gene and kb|g.261690.CDS.507 and kb|g.261690.CDS.795 and kb|g.261690.CDS.450 and unknown gene

30. anteisoheptadecanoyl-lipoteichoic acid synthesis (n=24), linked, N-acetylglucosamine substituted (rxn10311_c0), EC 2.7.8.-
   24 UDP-N-acetylglucosamine + Anteisoheptadecanoyllipoteichoic acid (n=24), linked, unsubstituted <-> 24 UDP + Anteisoheptadecanoyllipoteichoic acid (n=24), linked, N-acetyl-D-glucosamine  (cytosol_0)
   Genes: kb|g.261690.CDS.614 or kb|g.261690.CDS.122

31. DNA replication (rxn13783_c0)
   -> DNA replication  (cytosol_0)
   Genes: kb|g.261690.CDS.721 and kb|g.261690.CDS.720 and kb|g.261690.CDS.758 and unknown genes and kb|g.261690.CDS.221 and kb|g.261690.CDS.790 and unknown gene and kb|g.261690.CDS.694 and unknown gene and kb|g.261690.CDS.671 and unknown gene and kb|g.261690.CDS.595 and kb|g.261690.CDS.673 and kb|g.261690.CDS.716 and kb|g.261690.CDS.888 and kb|g.261690.CDS.41 and kb|g.261690.CDS.717 and kb|g.261690.CDS.289 and unknown genes and kb|g.261690.CDS.177

32. 5-methyl-3-oxo-hexanoyl-ACP:NADP+ oxidoreductase (rxn05385_c0), EC 1.1.1.0
   5-methyl-3-oxo-hexanoyl-ACP + H+ + NADPH <-> NADP + 5-methyl-3-hydroxy-hexanoyl-ACP  (cytosol_0)
   Genes: kb|g.261690.CDS.185 or kb|g.261690.CDS.656 or kb|g.261690.CDS.662 or kb|g.261690.CDS.263

33. 1-octadec-7-enoyl-sn-glycerol 3-phosphate O-acyltransferase (n-C18:1) (rxn08089_c0), EC 2.3.1.51
   1-octadec-11-enoyl-sn-glycerol 3-phosphate + Octadecenoyl-ACP -> ACP + 1,2-dioctadec-11-enoyl-sn-glycerol 3-phosphate  (cytosol_0)
   Genes: kb|g.261690.CDS.88

34. myristoyl-1-acylglycerol-3-phosphate O-acyltransferase (rxn10212_c0), EC 2.3.1.51
   1-tetradecanoyl-sn-glycerol 3-phosphate + Myristoyl-CoA -> 1,2-ditetradecanoyl-sn-glycerol 3-phosphate + CoA  (cytosol_0)
   Genes: kb|g.261690.CDS.88

35. succinate dehyrdogenase (rxn10126_c0)
   Ubiquinone-8 + FADH2 -> FAD + Ubiquinol-8  (cytosol_0)
   Genes: kb|g.261690.CDS.734 and kb|g.261690.CDS.733

36. 1-tetradecanoyl-sn-glycerol 3-phosphate O-acyltransferase (n-C12:0) (rxn08083_c0), EC 2.3.1.51
   1-dodecanoyl-sn-glycerol 3-phosphate + Dodecanoyl-ACP -> 1,2-didodecanoyl-sn-glycerol 3-phosphate + ACP  (cytosol_0)
   Genes: kb|g.261690.CDS.88

37. Glycerophosphodiester phosphodiesterase (Glycerophosphoglycerol) (rxn08669_c0), EC 3.1.4.46
   H2O + Glycerophosphoglycerol -> Glycerol-3-phosphate + Glycerol  (cytosol_0)
   Genes: kb|g.261690.CDS.728

38. isoheptadecanoyl-CDPdiacylglycerol:sn-glycerol-3-phosphate 3-phosphatidyltransferase (rxn10259_c0), EC 2.7.8.5
   CDP-1,2-diisoheptadecanoylglycerol + Glycerol-3-phosphate <-> Diisoheptadecanoylphosphatidylglycerophosphate + CMP  (cytosol_0)
   Genes: kb|g.261690.CDS.872 or kb|g.261690.CDS.331

39. Phosphatidylglycerol synthase (n-C16:0) (rxn09111_c0), EC 2.7.8.5
   Glycerol-3-phosphate + CDP-1,2-dihexadecanoylglycerol <-> Phosphatidylglycerophosphate dihexadecanoyl + CMP  (cytosol_0)
   Genes: kb|g.261690.CDS.872 or kb|g.261690.CDS.331

40. anteisopentadecanoyl-CDPdiacylglycerol:sn-glycerol-3-phosphate 3-phosphatidyltransferase (rxn10263_c0), EC 2.7.8.5
   Glycerol-3-phosphate + CDP-1,2-dianteisopentadecanoylglycerol <-> Dianteisopentadecanoylphosphatidylglycerophosphate + CMP  (cytosol_0)
   Genes: kb|g.261690.CDS.872 or kb|g.261690.CDS.331

41. Phosphatidylglycerol synthase (n-C18:1) (rxn09114_c0), EC 2.7.8.5
   CDP-1,2-dioctadec-11-enoylglycerol + Glycerol-3-phosphate <-> Phosphatidylglycerophosphate dioctadec-11-enoyl + CMP  (cytosol_0)
   Genes: kb|g.261690.CDS.872 or kb|g.261690.CDS.331

42. Phosphatidylglycerol synthase (n-C14:1) (rxn09110_c0), EC 2.7.8.5
   Glycerol-3-phosphate + CDP-1,2-ditetradec-7-enoylglycerol <-> Phosphatidylglycerophosphate ditetradec-7-enoyl + CMP  (cytosol_0)
   Genes: kb|g.261690.CDS.872 or kb|g.261690.CDS.331

43. Phosphatidylglycerol synthase (n-C18:0) (rxn09113_c0), EC 2.7.8.5
   CDP-1,2-dioctadecanoylglycerol + Glycerol-3-phosphate <-> Phosphatidylglycerophosphate dioctadecanoyl + CMP  (cytosol_0)
   Genes: kb|g.261690.CDS.872 or kb|g.261690.CDS.331

44. isohexadecanoyl-CDPdiacylglycerol:sn-glycerol-3-phosphate 3-phosphatidyltransferase (rxn10264_c0), EC 2.7.8.5
   CDP-1,2-diisohexadecanoylglycerol + Glycerol-3-phosphate <-> Diisohexadecanoylphosphatidylglycerophosphate + CMP  (cytosol_0)
   Genes: kb|g.261690.CDS.872 or kb|g.261690.CDS.331

45. Phosphatidylglycerol synthase (n-C12:0) (rxn09108_c0), EC 2.7.8.5
   Glycerol-3-phosphate + CDP-1,2-didodecanoylglycerol <-> Phosphatidylglycerophosphate didodecanoyl + CMP  (cytosol_0)
   Genes: kb|g.261690.CDS.872 or kb|g.261690.CDS.331

46. isotetradecanoyl-CDPdiacylglycerol:sn-glycerol-3-phosphate 3-phosphatidyltransferase (rxn10261_c0), EC 2.7.8.5
   Glycerol-3-phosphate + CDP-1,2-diisotetradecanoylglycerol <-> Diisotetradecanoylphosphatidylglycerophosphate + CMP  (cytosol_0)
   Genes: kb|g.261690.CDS.872 or kb|g.261690.CDS.331

47. Phosphatidylglycerol synthase (n-C16:1) (rxn09112_c0), EC 2.7.8.5
   Glycerol-3-phosphate + CDP-1,2-dihexadec-9-enoylglycerol <-> Phosphatidylglycerophosphate dihexadec-9-enoyl + CMP  (cytosol_0)
   Genes: kb|g.261690.CDS.872 or kb|g.261690.CDS.331

48. Phosphatidylglycerol synthase (n-C14:0) (rxn09109_c0), EC 2.7.8.5
   CDP-1,2-ditetradecanoylglycerol + Glycerol-3-phosphate <-> Phosphatidylglycerophosphate ditetradecanoyl + CMP  (cytosol_0)
   Genes: kb|g.261690.CDS.872 or kb|g.261690.CDS.331

49. isopentadecanoyl-CDPdiacylglycerol:sn-glycerol-3-phosphate 3-phosphatidyltransferase (rxn10262_c0), EC 2.7.8.5
   Glycerol-3-phosphate + CDP-1,2-diisopentadecanoylglycerol <-> Diisopentadecanoylphosphatidylglycerophosphate + CMP  (cytosol_0)
   Genes: kb|g.261690.CDS.872 or kb|g.261690.CDS.331

50. anteisoheptadecanoyl-CDPdiacylglycerol:sn-glycerol-3-phosphate 3-phosphatidyltransferase (rxn10260_c0), EC 2.7.8.5
   CDP-1,2-dianteisoheptadecanoylglycerol + Glycerol-3-phosphate <-> Dianteisoheptadecanoylphosphatidylglycerophosphate + CMP  (cytosol_0)
   Genes: kb|g.261690.CDS.872 or kb|g.261690.CDS.331

51. 11-methyl-3-oxo-dodecanoyl-ACP:NADP+ oxidoreductase (rxn05397_c0), EC 1.1.1.0
   H+ + 11-methyl-3-oxo-dodecanoyl-ACP + NADPH <-> 11-methyl-3-hydroxy-dodecanoyl-ACP + NADP  (cytosol_0)
   Genes: kb|g.261690.CDS.185 or kb|g.261690.CDS.656 or kb|g.261690.CDS.662 or kb|g.261690.CDS.263

52. isoheptadecanoyl-1-acylglycerol-3-phosphate O-acyltransferase (rxn10214_c0), EC 2.3.1.51
   fa11coa + 1-isoheptadecanoyl-sn-glycerol 3-phosphate -> 1,2-diisoheptadecanoyl-sn-glycerol 3-phosphate + CoA  (cytosol_0)
   Genes: kb|g.261690.CDS.88

53. 2-Acetolactate methylmutase (rxn02187_c0), EC 5.4.99.3
   ALCTT <-> 2-Oxo-3-hydroxyisovalerate  (cytosol_0)
   Genes: kb|g.261690.CDS.382

54. PPTT (rxn03892_c0), EC 2.5.1.33
   pendp + Isopentenyldiphosphate -> all-trans-Hexaprenyl diphosphate + PPi  (cytosol_0)
   Genes: kb|g.261690.CDS.209

55. trans-hexaprenyltranstransferase (rxn03891_c0), EC 2.5.1.30
   all-trans-Hexaprenyl diphosphate + Isopentenyldiphosphate -> all-trans-Heptaprenyl diphosphate + PPi  (cytosol_0)
   Genes: kb|g.261690.CDS.209

56. rxn12008 (rxn12008_c0), EC 2.5.1.-
   Isopentenyldiphosphate + all-trans-Heptaprenyl diphosphate -> Farnesylfarnesylgeraniol + PPi  (cytosol_0)
   Genes: kb|g.261690.CDS.209

57. 3-Hydroxyoctodecanoyl-ACP:NADP+ oxidoreductase (rxn05461_c0), EC 1.1.1.0
   H+ + 3-Oxooctodecanoyl-ACP + NADPH <-> NADP + 3-Hydroxyoctodecanoyl-ACP  (cytosol_0)
   Genes: kb|g.261690.CDS.185 or kb|g.261690.CDS.656 or kb|g.261690.CDS.662 or kb|g.261690.CDS.263

58. 8-methyl-3-oxo-decanoyl-ACP:NADP+ oxidoreductase (rxn05368_c0), EC 1.1.1.0
   H+ + 8-methyl-3-oxo-decanoyl-ACP + NADPH <-> NADP + 8-methyl-3-hydroxy-decanoyl-ACP  (cytosol_0)
   Genes: kb|g.261690.CDS.185 or kb|g.261690.CDS.656 or kb|g.261690.CDS.662 or kb|g.261690.CDS.263

59. palmitoyl-1-acylglycerol-3-phosphate O-acyltransferase (rxn10211_c0), EC 2.3.1.51
   Palmitoyl-CoA + 1-hexadecanoyl-sn-glycerol 3-phosphate -> 1,2-dihexadecanoyl-sn-glycerol 3-phosphate + CoA  (cytosol_0)
   Genes: kb|g.261690.CDS.88

60. isohexadecanoyl-lipoteichoic acid synthesis (n=24), linked, N-acetylglucosamine substituted (rxn10315_c0), EC 2.7.8.-
   Isohexadecanoyllipoteichoic acid (n=24), linked, unsubstituted + 24 UDP-N-acetylglucosamine <-> 24 UDP + Isohexadecanoyllipoteichoic acid (n=24), linked, N-acetyl-D-glucosamine  (cytosol_0)
   Genes: kb|g.261690.CDS.614 or kb|g.261690.CDS.122

61. 8-methyl-3-oxo-nonanoyl-ACP:NADP+ oxidoreductase (rxn05418_c0), EC 1.1.1.0
   8-methyl-3-oxo-nonanoyl-ACP + H+ + NADPH <-> 8-methyl-3-hydroxy-nonanoyl-ACP + NADP  (cytosol_0)
   Genes: kb|g.261690.CDS.185 or kb|g.261690.CDS.656 or kb|g.261690.CDS.662 or kb|g.261690.CDS.263

62. stearoyl-lipoteichoic acid synthesis (n=24), linked, N-acetylglucosamine substituted (rxn10309_c0), EC 2.7.8.-
   Stearoyllipoteichoic acid (n=24), linked, unsubstituted + 24 UDP-N-acetylglucosamine <-> 24 UDP + Stearoyllipoteichoic acid (n=24), linked, N-acetyl-D-glucosamine  (cytosol_0)
   Genes: kb|g.261690.CDS.614 or kb|g.261690.CDS.122

63. 9-methyl-3-oxo-decanoyl-ACP:NADP+ oxidoreductase (rxn05393_c0), EC 1.1.1.0
   9-methyl-3-oxo-decanoyl-ACP + H+ + NADPH <-> NADP + 9-methyl-3-hydroxy-decanoyl-ACP  (cytosol_0)
   Genes: kb|g.261690.CDS.185 or kb|g.261690.CDS.656 or kb|g.261690.CDS.662 or kb|g.261690.CDS.263

64. anteisopentadecanoyl-1-acylglycerol-3-phosphate O-acyltransferase (rxn10218_c0), EC 2.3.1.51
   fa4coa + 1-anteisopentadecanoyl-sn-glycerol 3-phosphate -> 1,2-dianteisopentadecanoyl-sn-glycerol 3-phosphate + CoA  (cytosol_0)
   Genes: kb|g.261690.CDS.88

65. hydrogen peroxide reductase (thioredoxin) (rxn09296_c0), EC 1.11.1.-
   trdrd + H2O2 -> trdox + 2 H2O  (cytosol_0)
   Genes: kb|g.261690.CDS.705

66. RNA transcription (rxn13784_c0)
   -> RNA transcription  (cytosol_0)
   Genes: unknown gene and kb|g.261690.CDS.700 and kb|g.261690.CDS.598 and unknown gene and kb|g.261690.CDS.451 and unknown genes and kb|g.261690.CDS.798 and kb|g.261690.CDS.492 and unknown gene and kb|g.261690.CDS.789 and kb|g.261690.CDS.493 and unknown gene

67. 1-hexadecanoyl-sn-glycerol 3-phosphate O-acyltransferase (n-C16:0) (rxn08086_c0), EC 2.3.1.51
   1-hexadecanoyl-sn-glycerol 3-phosphate + Palmitoyl-ACP -> ACP + 1,2-dihexadecanoyl-sn-glycerol 3-phosphate  (cytosol_0)
   Genes: kb|g.261690.CDS.88

68. citrate hydro-lyase (rxn00973_c0), EC 4.2.1.3
   Citrate <-> Isocitrate  (cytosol_0)
   Genes: unknown genes and kb|g.261690.CDS.812

69. L-Lactate dehydrogenase (ubiquinone) (rxn08792_c0), EC 1.1.2.3
   Ubiquinone-8 + L-Lactate -> Ubiquinol-8 + Pyruvate  (cytosol_0)
   Genes: kb|g.261690.CDS.667

70. 2-Acetolactate pyruvate-lyase (carboxylating) (rxn02185_c0), EC 2.2.1.6
   ALCTT + TPP <-> 2-Hydroxyethyl-ThPP + Pyruvate  (cytosol_0)
   Genes: kb|g.261690.CDS.92 and kb|g.261690.CDS.381

71. (S)-2-Aceto-2-hydroxybutanoate pyruvate-lyase (carboxylating) (rxn03194_c0), EC 2.2.1.6
   2-Hydroxyethyl-ThPP + 2-Oxobutyrate <-> 2-Aceto-2-hydroxybutanoate + TPP  (cytosol_0)
   Genes: kb|g.261690.CDS.92 and kb|g.261690.CDS.381

72. 12-methyl-3-oxo-tridecanoyl-ACP:NADP+ oxidoreductase (rxn05426_c0), EC 1.1.1.0
   12-methyl-3-oxo-tridecanoyl-ACP + H+ + NADPH <-> NADP + 12-methyl-3-hydroxy-tridecanoyl-ACP  (cytosol_0)
   Genes: kb|g.261690.CDS.185 or kb|g.261690.CDS.656 or kb|g.261690.CDS.662 or kb|g.261690.CDS.263

73. 6-methyl-3-oxo-octanoyl-ACP:NADP+ oxidoreductase (rxn05364_c0), EC 1.1.1.0
   H+ + 6-methyl-3-oxo-octanoyl-ACP + NADPH <-> 6-methyl-3-hydroxy-octanoyl-ACP + NADP  (cytosol_0)
   Genes: kb|g.261690.CDS.185 or kb|g.261690.CDS.656 or kb|g.261690.CDS.662 or kb|g.261690.CDS.263

74. isopentadecanoyl-1-acylglycerol-3-phosphate O-acyltransferase (rxn10217_c0), EC 2.3.1.51
   1-isopentadecanoyl-sn-glycerol 3-phosphate + fa3coa -> 1,2-diisopentadecanoyl-sn-glycerol 3-phosphate + CoA  (cytosol_0)
   Genes: kb|g.261690.CDS.88

75. 14-methyl-3-oxo-pentadecanoyl-ACP:NADP+ oxidoreductase (rxn05430_c0), EC 1.1.1.0
   H+ + 14-methyl-3-oxo-pentadecanoyl-ACP + NADPH <-> NADP + 14-methyl-3-hydroxy-pentadecanoyl-ACP  (cytosol_0)
   Genes: kb|g.261690.CDS.185 or kb|g.261690.CDS.656 or kb|g.261690.CDS.662 or kb|g.261690.CDS.263

76. 4-methyl-3-oxo-pentanoyl-ACP:NADP+ oxidoreductase (rxn05410_c0), EC 1.1.1.0
   H+ + 4-methyl-3-oxo-pentanoyl-ACP + NADPH <-> NADP + 4-methyl-3-hydroxy-pentanoyl-ACP  (cytosol_0)
   Genes: kb|g.261690.CDS.185 or kb|g.261690.CDS.656 or kb|g.261690.CDS.662 or kb|g.261690.CDS.263

77. guanylate kinase (GMP:dATP) (rxn09562_c0), EC 2.7.4.8
   GMP + dATP <-> dADP + GDP  (cytosol_0)
   Genes: kb|g.261690.CDS.293

78. Glycolate oxidase (rxn08655_c0)
   Ubiquinone-8 + Glycolate <-> Ubiquinol-8 + Glyoxalate  (cytosol_0)
   Genes: unknown gene and kb|g.261690.CDS.370 and unknown gene

79. aldehyde dehydrogenase (glyoxylate, NAD) (rxn05734_c0)
   H2O + Glyoxalate + NAD <-> 2 H+ + Oxalate + NADH  (cytosol_0)
   Genes: kb|g.261690.CDS.885 or kb|g.261690.CDS.106

80. palmitoyl-lipoteichoic acid synthesis (n=24), linked, N-acetylglucosamine substituted (rxn10307_c0), EC 2.7.8.-
   Palmitoyllipoteichoic acid (n=24), linked, unsubstituted + 24 UDP-N-acetylglucosamine <-> 24 UDP + Palmitoyllipoteichoic acid (n=24), linked, N-acetyl-D-glucosamine  (cytosol_0)
   Genes: kb|g.261690.CDS.614 or kb|g.261690.CDS.122

81. 1-hexadec-7-enoyl-sn-glycerol 3-phosphate O-acyltransferase (n-C16:1) (rxn08087_c0), EC 2.3.1.51
   Hexadecenoyl-ACP + 1-hexadec-9-enoyl-sn-glycerol 3-phosphate -> ACP + 1,2-dihexadec-9-enoyl-sn-glycerol 3-phosphate  (cytosol_0)
   Genes: kb|g.261690.CDS.88

82. adenylate kinase (Inorganic triphosphate) (rxn10052_c0), EC 2.7.4.3
   H+ + AMP + Triphosphate <-> PPi + ADP  (cytosol_0)
   Genes: kb|g.261690.CDS.462

83. isotetradecanoyl-lipoteichoic acid synthesis (n=24), linked, N-acetylglucosamine substituted (rxn10312_c0), EC 2.7.8.-
   Isotetradecanoyllipoteichoic acid (n=24), linked, unsubstituted + 24 UDP-N-acetylglucosamine <-> 24 UDP + Isotetradecanoyllipoteichoic acid (n=24), linked, N-acetyl-D-glucosamine  (cytosol_0)
   Genes: kb|g.261690.CDS.614 or kb|g.261690.CDS.122

84. 13-methyl-3-oxo-tetra-decanoyl-ACP:NADP+ oxidoreductase (rxn05401_c0), EC 1.1.1.0
   13-methyl-3-oxo-tetra-decanoyl-ACP + H+ + NADPH <-> NADP + 13-methyl-3-hydroxy-tetra-decanoyl-ACP  (cytosol_0)
   Genes: kb|g.261690.CDS.185 or kb|g.261690.CDS.656 or kb|g.261690.CDS.662 or kb|g.261690.CDS.263

85. 1-octadecanoyl-sn-glycerol 3-phosphate O-acyltransferase (n-C18:0) (rxn08088_c0), EC 2.3.1.51
   Octadecanoyl-ACP + 1-octadecanoyl-sn-glycerol 3-phosphate -> ACP + 1,2-dioctadecanoyl-sn-glycerol 3-phosphate  (cytosol_0)
   Genes: kb|g.261690.CDS.88

86. isoheptadecanoyl-lipoteichoic acid synthesis (n=24), linked, N-acetylglucosamine substituted (rxn10310_c0), EC 2.7.8.-
   Isoheptadecanoyllipoteichoic acid (n=24), linked, unsubstituted + 24 UDP-N-acetylglucosamine <-> Isoheptadecanoyllipoteichoic acid (n=24), linked, N-acetyl-D-glucosamine + 24 UDP  (cytosol_0)
   Genes: kb|g.261690.CDS.614 or kb|g.261690.CDS.122

87. 3-Hydroxy-2-methylpropanoate:NAD+ oxidoreductase (rxn01480_c0), EC 1.1.1.35
   3-Hydroxyisobutyrate + NAD <-> H+ + 3-Oxo-2-methylpropanoate + NADH  (cytosol_0)
   Genes: kb|g.261690.CDS.814

88. aldehyde dehydrogenase (aminoacetaldehyde, NAD) (rxn05735_c0)
   H2O + NAD + Aminoacetaldehyde -> 2 H+ + NADH + Glycine  (cytosol_0)
   Genes: kb|g.261690.CDS.885 or kb|g.261690.CDS.106

89. aminopeptidase (rxn12638_c0)
   gly-pro-L + H2O -> H+ + L-Proline + Glycine  (cytosol_0)
   Genes: kb|g.261690.CDS.461

90. aminopeptidase (rxn12643_c0), EC 3.4.13.18
   H2O + Ala-Leu -> L-Leucine + L-Alanine  (cytosol_0)
   Genes: kb|g.261690.CDS.461

91. 4-methyl-3-oxo-hexanoyl-ACP:NADP+ oxidoreductase (rxn05360_c0), EC 1.1.1.0
   4-methyl-3-oxo-hexanoyl-ACP + H+ + NADPH <-> NADP + 4-methyl-3-hydroxy-hexanoyl-ACP  (cytosol_0)
   Genes: kb|g.261690.CDS.185 or kb|g.261690.CDS.656 or kb|g.261690.CDS.662 or kb|g.261690.CDS.263

92. 1-tetradec-7-enoyl-sn-glycerol 3-phosphate O-acyltransferase (n-C14:1) (rxn08085_c0), EC 2.3.1.51
   Tetradecenoyl-ACP + 1-tetradec-7-enoyl-sn-glycerol 3-phosphate -> ACP + 1,2-ditetradec-7-enoyl-sn-glycerol 3-phosphate  (cytosol_0)
   Genes: kb|g.261690.CDS.88

93. anteisopentadecanoyl-lipoteichoic acid synthesis (n=24), linked, N-acetylglucosamine substituted (rxn10314_c0), EC 2.7.8.-
   Anteisopentadecanoyllipoteichoic acid (n=24), linked, unsubstituted + 24 UDP-N-acetylglucosamine <-> 24 UDP + Anteisopentadecanoyllipoteichoic acid (n=24), linked, N-acetyl-D-glucosamine  (cytosol_0)
   Genes: kb|g.261690.CDS.614 or kb|g.261690.CDS.122

94. 6-methyl-3-oxo-heptanoyl-ACP:NADP+ oxidoreductase (rxn05414_c0), EC 1.1.1.0
   6-methyl-3-oxo-heptanoyl-ACP + H+ + NADPH <-> NADP + 6-methyl-3-hydroxy-heptanoyl-ACP  (cytosol_0)
   Genes: kb|g.261690.CDS.185 or kb|g.261690.CDS.656 or kb|g.261690.CDS.662 or kb|g.261690.CDS.263

95. isotetradecanoyl-1-acylglycerol-3-phosphate O-acyltransferase (rxn10216_c0), EC 2.3.1.51
   1-isotetradecanoyl-sn-glycerol 3-phosphate + fa1coa -> CoA + 1,2-diisotetradecanoyl-sn-glycerol 3-phosphate  (cytosol_0)
   Genes: kb|g.261690.CDS.88

96. 15-methyl-3-oxo-hexa-decanoyl-ACP:NADP+ oxidoreductase (rxn05405_c0), EC 1.1.1.0
   15-methyl-3-oxo-hexa-decanoyl-ACP + H+ + NADPH <-> NADP + 15-methyl-3-hydroxy-hexa-decanoyl-ACP  (cytosol_0)
   Genes: kb|g.261690.CDS.185 or kb|g.261690.CDS.656 or kb|g.261690.CDS.662 or kb|g.261690.CDS.263

97. 1-tetradecanoyl-sn-glycerol 3-phosphate O-acyltransferase (n-C14:0) (rxn08084_c0), EC 2.3.1.51
   1-tetradecanoyl-sn-glycerol 3-phosphate + Myristoyl-ACP -> 1,2-ditetradecanoyl-sn-glycerol 3-phosphate + ACP  (cytosol_0)
   Genes: kb|g.261690.CDS.88

98. 7-methyl-3-oxo-octanoyl-ACP:NADP+ oxidoreductase (rxn05389_c0), EC 1.1.1.0
   H+ + 7-methyl-3-oxo-octanoyl-ACP + NADPH <-> NADP + 7-methyl-3-hydroxy-octanoyl-ACP  (cytosol_0)
   Genes: kb|g.261690.CDS.185 or kb|g.261690.CDS.656 or kb|g.261690.CDS.662 or kb|g.261690.CDS.263

99. stearoyl-1-acylglycerol-3-phosphate O-acyltransferase (rxn10213_c0), EC 2.3.1.51
   1-octadecanoyl-sn-glycerol 3-phosphate + strcoa -> 1,2-dioctadecanoyl-sn-glycerol 3-phosphate + CoA  (cytosol_0)
   Genes: kb|g.261690.CDS.88

100. 14-methyl-3-oxo-hexa-decanoyl-ACP:NADP+ oxidoreductase (rxn05380_c0), EC 1.1.1.0
   H+ + 14-methyl-3-oxo-hexa-decanoyl-ACP + NADPH <-> 14-methyl-3-hydroxy-hexa-decanoyl-ACP + NADP  (cytosol_0)
   Genes: kb|g.261690.CDS.185 or kb|g.261690.CDS.656 or kb|g.261690.CDS.662 or kb|g.261690.CDS.263

101. isopentadecanoyl-lipoteichoic acid synthesis (n=24), linked, N-acetylglucosamine substituted (rxn10313_c0), EC 2.7.8.-
   Isopentadecanoyllipoteichoic acid (n=24), linked, unsubstituted + 24 UDP-N-acetylglucosamine <-> Isopentadecanoyllipoteichoic acid (n=24), linked, N-acetyl-D-glucosamine + 24 UDP  (cytosol_0)
   Genes: kb|g.261690.CDS.614 or kb|g.261690.CDS.122

102. Ferrocytochrome-c:oxygen oxidoreductase (rxn00058_c0), EC 1.9.3.1
   4 H+ + 4 Cytochrome c2+ + O2 <-> 2 H2O + 4 Cytochrome c3+  (cytosol_0)
   Genes: kb|g.261690.CDS.351 or kb|g.261690.CDS.344

103. O-Succinylbenzoyl-CoA 1,4-dihydroxy-2-naphthoate-lyase (rxn02898_c0), EC 4.1.3.36
   Succinylbenzoyl-CoA -> 1-4-Dihydroxy-2-naphthoate + CoA  (cytosol_0)
   Genes: kb|g.261690.CDS.568

104. (S)-2-methylbutanoyl-CoA:oxygen 2,3-oxidoreductase (rxn02268_c0), EC 1.3.99.2
   2 2-Methylbutyryl-CoA + O2 -> 2 H2O + 2 Tiglyl-CoA  (cytosol_0)
   Genes: kb|g.261690.CDS.262 or kb|g.261690.CDS.443

105. rxn04132 (rxn04132_c0)
   H2O + 5-Hydroxyisourate -> CO2 + (R)-Allantoin  (cytosol_0)
   Genes: unknown gene

106. rxn04133 (rxn04133_c0)
   H2O + 5-Hydroxyisourate -> Allantoin + CO2  (cytosol_0)
   Genes: unknown gene

107. EX H (EX_cpd00067_e0)
   H+ <-> H_b  (extracellular_0)

108. fumarate reductase (rxn08527_c0), EC 1.3.99.1
   Fumarate + Menaquinol 8 <-> Succinate + Menaquinone 8  (cytosol_0)
   Genes: (kb|g.261690.CDS.734 and kb|g.261690.CDS.733) or kb|g.261690.CDS.733

109. fumarate reductase (rxn08528_c0), EC 1.3.99.1
   Fumarate + 2-Demethylmenaquinol 8 <-> Succinate + 2-Demethylmenaquinone 8  (cytosol_0)
   Genes: (kb|g.261690.CDS.734 and kb|g.261690.CDS.733) or kb|g.261690.CDS.733

110. Glycolate oxidase (rxn08657_c0)
   2-Demethylmenaquinone 8 + Glycolate -> Glyoxalate + 2-Demethylmenaquinol 8  (cytosol_0)
   Genes: unknown gene and kb|g.261690.CDS.370 and unknown gene

111. NADH dehydrogenase (demethylmenaquinone-8 & 0 protons) (rxn08976_c0), EC 1.6.5.3
   H+ + NADH + 2-Demethylmenaquinone 8 -> NAD + 2-Demethylmenaquinol 8  (cytosol_0)
   Genes: kb|g.261690.CDS.843

112. NADH dehydrogenase (menaquinone-8 & 0 protons) (rxn08971_c0), EC 1.6.5.3
   H+ + NADH + Menaquinone 8 -> NAD + Menaquinol 8  (cytosol_0)
   Genes: kb|g.261690.CDS.843

113. L-Lactate dehydrogenase (menaquinone) (rxn08793_c0), EC 1.1.2.3
   L-Lactate + Menaquinone 8 -> Pyruvate + Menaquinol 8  (cytosol_0)
   Genes: kb|g.261690.CDS.667

114. Glycolate oxidase (rxn08656_c0)
   Menaquinone 8 + Glycolate -> Glyoxalate + Menaquinol 8  (cytosol_0)
   Genes: unknown gene and kb|g.261690.CDS.370 and unknown gene

115. dihydroorotic acid (menaquinone-8) (rxn08336_c0), EC 1.3.3.1
   S-Dihydroorotate + Menaquinone 8 -> Orotate + Menaquinol 8  (cytosol_0)
   Genes: kb|g.261690.CDS.296 and kb|g.261690.CDS.295